D-Alanine metabolism in Streptococcus pyogenes serotype M1 (strain ATCC BAA-947 / MGAS5005)
Subsystem of Path2Models BMID000000140882, a genome-scale metabolic model of Streptococcus pyogenes serotype M1 (strain ATCC BAA-947 / MGAS5005). It holds 3 reactions and 8 genes.
The model assigns no subsystems; reactions are grouped by the KEGG pathway of their KEGG reaction, so a group may be only a fragment of its pathway. Arrows are two-way because the pipeline did not curate directions.

- H(+) + D-alanyl-D-alanine + ADP + phosphate <-> 2 D-alanine zwitterion + ATP in the intracellular. D-alanine:D-alanine ligase (ADP-forming) (EC 6.3.2.4), encoded by M5005_Spy_1158 or MetaCyc_GHFC_1217_MONOMER.
- D-alanine zwitterion <-> L-alanine zwitterion in the intracellular. alanine racemase (EC 5.1.1.1), encoded by M5005_Spy_1532 or MetaCyc_GHFC_1604_MONOMER.
- H(+) + diphosphate(3-) + AMP + O-D-alanyl-poly(ribitol phosphate) <-> D-alanine zwitterion + poly(ribitol phosphate) + ATP in the intracellular. D-Alanine:poly(ribitol phosphate) ligase (AMP-forming) (EC 6.1.1.13), encoded by M5005_Spy_1071 or M5005_Spy_1073 or MetaCyc_GHFC_1130_MONOMER or MetaCyc_GHFC_1132_MONOMER.

Genes: M5005_Spy_1158, MetaCyc_GHFC_1217_MONOMER, M5005_Spy_1532, MetaCyc_GHFC_1604_MONOMER, M5005_Spy_1071, M5005_Spy_1073, MetaCyc_GHFC_1130_MONOMER, MetaCyc_GHFC_1132_MONOMER